One subsystem of GCA_000012845.1 (dienerlab/2026_strain_course), a genome-scale metabolic model of an organism or community that the file does not name: 3 reactions and 2 genes.

reaction | equation | compartment | EC | gene rule | PMID
1-Deoxy-D-xylulose-5-phosphate pyruvate-lyase (carboxylating) | Pyruvate + H+ + Glyceraldehyde3-phosphate → CO2 + 1-deoxy-D-xylulose5-phosphate | cytosol | 2.2.1.7 | CP000140_1_2691 | -
RXN-9787 | L-Cysteine + a [ThiI sulfur-carrier protein]-L-cysteine → L-Alanine + a ThiI persulfide | cytosol | 2.8.1.7 | CP000140_1_3582 | -
RXN-9788 | 2 Reducedferredoxin + a ThiI persulfide + Adenylated-ThiS-Proteins → AMP + 2 Oxidizedferredoxin + a [ThiI sulfur-carrier protein]-L-cysteine + C-terminal Gly-NH-CH(2)-C(O)SH residue | cytosol | 2.8.1.7 | CP000140_1_3582 | -

Subsystem: thiazole component of thiamine diphosphate biosynthesis I